Squalene and cholesterol synthesis in Staphylococcus aureus M0294
Subsystem of AGORA2 Staphylococcus aureus M0294, a genome-scale metabolic model of Staphylococcus aureus M0294, version 2.01. It holds 5 reactions and 5 genes.

1. Hydroxymethylglutaryl CoA synthase (HMGCOAS), EC 2.3.3.10
   CoA + H+ + Hydroxymethylglutaryl-CoA ⇌ Acetoacetyl-CoA + Acetyl-CoA + H2O  (cytosol)
   Genes: I890_RS07195
   MetaNetX MNXR100660

2. Mevalonate Kinase (ATP) Cytosol (MEVK1c)
   ATP + (R)-mevalonate → (R)-5-phosphonatomevalonate(3-) + ADP + H+  (cytosol)
   Genes: I890_RS10995
   MetaNetX MNXR3507

3. Phosphomevalonate Kinase, Cytosol (PMEVKc)
   (R)-5-phosphonatomevalonate(3-) + ATP → (R)-5-Diphosphomevalonate + ADP  (cytosol)
   Genes: I890_RS11005
   MetaNetX MNXR69766

4. Diphosphomevalonate Decarboxylase, Cytosol (DPMVDc)
   (R)-5-Diphosphomevalonate + ATP → ADP + CO2 + Isopentenyl diphosphate + phosphate  (cytosol)
   Genes: I890_RS11000
   MetaNetX MNXR68753

5. Isopentenyl-Diphosphate D-Isomerase (IPDDI), EC 5.3.3.2
   Isopentenyl diphosphate ⇌ Dimethylallyl diphosphate  (cytosol)
   Genes: I890_RS06215
   Rhea 23287; KEGG R01123; MetaNetX MNXR100796